One subsystem of AGORA2 Escherichia coli MP021017 6, a genome-scale metabolic model of Escherichia coli MP021017 6, version 2.01: 16 reactions and 18 genes.

- 2-Deoxy-5-hydroxymethylcytidine-5-diphosphate + ATP <-> 2-Deoxy-5-hydroxymethylcytidine-5-triphosphate + ADP in the cytosol. ATP:2-deoxy-5-hydroxymethylcytidine-5-diphosphate phosphotransferase, encoded by WP_000963837.1.
- cytosine + H2O + H+ -> Ammonium + uracil in the cytosol. Cytosine Deaminase (EC 3.5.4.1), encoded by ECMP0210176_RS01905 or WP_001408390.1.
- phosphate + Uridine <-> alpha-D-Ribose 1-phosphate + uracil in the cytosol. Pyrimidine-Nucleoside Phosphorylase (Uracil) (EC 2.4.2.2, 2.4.2.3), encoded by ECMP0210176_RS21945 or WP_000045177.1.
- dCTP + 2 H2O -> dUMP + Ammonium + Diphosphate in the cytosol. dCTP aminohydrolase (dUMP-forming), encoded by ECMP0210176_RS12490 or WP_000553555.1.
- dUMP + H2O -> Deoxyuridine + phosphate in the cytosol. 5-Nucleotidase (dUMP) (EC 3.1.3.5, 3.1.3.89), encoded by ECMP0210176_RS02625 or ECMP0210176_RS15685.
- 5,6-dihydrouracil + H2O -> N-carbamoyl-beta-alaninate + H+ in the cytosol. Dihydropyrimidinase (5, 6-Dihydrouracil) (EC 3.5.2.2), encoded by ECMP0210176_RS23585.
- 5,6-dihydrothymine + H2O -> 3-Ureidoisobutyrate + H+ in the cytosol. Dihydropyrimidinase (Dihydrothymine) (EC 3.5.2.2), encoded by ECMP0210176_RS23585.
- dUTP + H2O -> dUMP + H+ + Diphosphate in the cytosol. DUTP Diphosphatase (EC 3.6.1.-, 3.6.1.23, 3.6.1.9), encoded by (WP_000976070.1 or ECMP0210176_RS20710) or (WP_001295291.1 or ECMP0210176_RS17690 or WP_001281927.1).
- 5-Methylcytosine + H2O + H+ -> Ammonium + Thymine in the cytosol. 5-Methylcytosine aminohydrolase (EC 3.5.4.1), encoded by WP_001408390.1 or ECMP0210176_RS01905.
- phosphate + Thymidine <-> 2-Deoxy-D-ribose 1-phosphate + Thymine in the cytosol. Thymidine Phosphorylase (EC 2.4.2.2, 2.4.2.4), encoded by WP_001412350.1 or ECMP0210176_RS00395.
- H2O + UMP -> phosphate + Uridine in the cytosol. 5-Nucleotidase (UMP) (EC 3.1.3.5), encoded by ECMP0210176_RS02625.
- dCMP + H2O -> Deoxycytidine + phosphate in the cytosol. 5-Nucleotidase (dCMP) (EC 3.1.3.5, 3.1.3.89), encoded by ECMP0210176_RS02625.
- Deoxycytidine + H2O + H+ -> Deoxyuridine + Ammonium in the cytosol. Deoxycytidine Deaminase (EC 3.5.4.5), encoded by (ECMP0210176_RS12490 or WP_000553555.1) or ECMP0210176_RS02840.
- CMP + H2O -> Cytidine + phosphate in the cytosol. 5-Nucleotidase (CMP) (EC 3.1.3.5, 3.1.3.91), encoded by ECMP0210176_RS02625.
- Cytidine + H2O + H+ -> Ammonium + Uridine in the cytosol. Cytidine Deaminase (EC 3.5.4.5), encoded by (ECMP0210176_RS12490 or WP_000553555.1) or ECMP0210176_RS02840.
- dTMP + H2O -> phosphate + Thymidine in the cytosol. 5-Nucleotidase (dTMP) (EC 3.1.3.35, 3.1.3.5, 3.1.3.89), encoded by ECMP0210176_RS02625.

Genes: WP_000963837.1, ECMP0210176_RS01905, WP_001408390.1, ECMP0210176_RS12490, WP_000553555.1, ECMP0210176_RS02840, ECMP0210176_RS23585, WP_000976070.1, ECMP0210176_RS20710, WP_001295291.1, ECMP0210176_RS17690, WP_001281927.1, ECMP0210176_RS02625, ECMP0210176_RS15685, ECMP0210176_RS21945, WP_000045177.1, WP_001412350.1, ECMP0210176_RS00395

Subsystem: Pyrimidine catabolism